One subsystem of AGORA2 Escherichia coli EC1734, a genome-scale metabolic model of Escherichia coli EC1734, version 2.01: 27 reactions and 44 genes.

1. arabinose-5-phosphate isomerase, EC 5.3.1.13
   D-ribulose 5-phosphate(2-) <=> D-Arabinose 5-phosphate  (cytosol)
   Genes: ECEC1734_RS06065 or ECEC1734_RS07900

2. L-Arabitol:NAD+ 1-oxidoreductase
   L-arabinitol + Nicotinamide adenine dinucleotide <=> L-arabinose + proton + Nicotinamide adenine dinucleotide - reduced  (cytosol)
   Genes: WP_001186359.1

3. L-arabinitol:NADP oxidoreductase, EC 1.1.1.21
   L-arabinitol + Nicotinamide adenine dinucleotide phosphate <=> L-arabinose + proton + Nicotinamide adenine dinucleotide phosphate - reduced  (cytosol)
   Genes: WP_001186359.1

4. L-arabinose isomerase, EC 5.3.1.4
   L-arabinose <=> L-Ribulose  (cytosol)
   Genes: (WP_000151715.1 or ECEC1734_RS24380) or (ECEC1734_RS15045 or ECEC1734_RS12280 or WP_001170657.1 or ECEC1734_RS12195)

5. altronate hydrolase, EC 4.2.1.7
   D-Altronate => 2-Dehydro-3-deoxy-D-gluconate + Water  (cytosol)
   Genes: ECEC1734_RS06590 or WP_001199352.1

6. 2-dehydro-3-deoxygluconokinase, EC 2.7.1.178, 2.7.1.45
   2-Dehydro-3-deoxy-D-gluconate + ATP => 2-Dehydro-3-deoxy-D-gluconate 6-phosphate + ADP + proton  (cytosol)
   Genes: ECEC1734_RS04435

7. 2-deoxy-D-gluconate 3-dehydrogenase
   2-Dehydro-3-deoxy-D-gluconate + Nicotinamide adenine dinucleotide <=> 2,5-Diketo-3-deoxy-D-gluconate + proton + Nicotinamide adenine dinucleotide - reduced  (cytosol)
   Genes: WP_000603526.1 or ECEC1734_RS07905

8. 2-deoxy-D-gluconate 3-dehydrogenase
   2-Deoxy-D-gluconate + Nicotinamide adenine dinucleotide <=> 3-Dehydro-2-deoxy-D-gluconate + proton + Nicotinamide adenine dinucleotide - reduced  (cytosol)
   Genes: ECEC1734_RS07905 or WP_000603526.1

9. D ribose aldose ketose isomerase
   D-ribose <=> D-ribulose  (cytosol)
   Genes: ECEC1734_RS17495

10. L-Galactono-1,4-lactone:oxygen 3-oxidoreductase
   L-Galactono-1,4-lactone + O2 <=> L-ascorbate + Hydrogen peroxide + proton  (cytosol)
   Genes: WP_000853959.1

11. D-Galactono-1,4-lactone hydroxyacylhydrolase
   gamma-D-Galactonolactone + Water <=> D-Galactonate + proton  (cytosol)
   Genes: WP_000635546.1

12. ATP:D-galacturonate 1-phosphotransferase
   ATP + D-Galacturonate <=> ADP + D-Galacturonate 1-phosphate  (cytosol)
   Genes: WP_001295424.1

13. glucuronate isomerase (D-glucuronate), EC 5.3.1.12
   D-glucuronate <=> D-Fructuronate  (cytosol)
   Genes: ECEC1734_RS06585 or WP_000187445.1

14. Mannonate oxidoreductase, EC 1.1.1.57
   D-Mannonate + Nicotinamide adenine dinucleotide <=> D-Fructuronate + proton + Nicotinamide adenine dinucleotide - reduced  (cytosol)
   Genes: (ECEC1734_RS15655 or ECEC1734_RS25105 or WP_000527771.1) or WP_000208194.1

15. glucuronate isomerase (D-galacturonate), EC 5.3.1.12
   D-Galacturonate <=> D-Tagaturonate  (cytosol)
   Genes: WP_000187445.1 or ECEC1734_RS06585

16. tagaturonate reductase, EC 1.1.1.58
   D-Altronate + Nicotinamide adenine dinucleotide <=> proton + Nicotinamide adenine dinucleotide - reduced + D-Tagaturonate  (cytosol)
   Genes: ECEC1734_RS15775 or WP_000854633.1

17. 3-keto-L-gulonate 6-phosphate decarboxylase, EC 4.1.1.85
   3-keto-L-gulonate-6-phosphate + proton => Carbon dioxide + L-Xylulose 5-phosphate  (cytosol)
   Genes: ECEC1734_RS00335

18. L-ribulose-5-phosphate 3-epimerase, EC 5.1.3.22, 5.-.-.-
   L-Ribulose 5-phosphate <=> L-Xylulose 5-phosphate  (cytosol)
   Genes: 1005536.3.4365_38.peg

19. lacaldehyde reductase (R-propane-1,2-diol forming), EC 1.1.1.77
   proton + (R)-lactaldehyde + Nicotinamide adenine dinucleotide - reduced <=> (R)-propane-1,2-diol + Nicotinamide adenine dinucleotide  (cytosol)
   Genes: ECEC1734_RS08125 or WP_000013588.1

20. Lacaldehyde reductase (R-propane-1,2-diol forming), NADPH, EC 1.1.1.21
   proton + (R)-lactaldehyde + Nicotinamide adenine dinucleotide phosphate - reduced <=> (R)-propane-1,2-diol + Nicotinamide adenine dinucleotide phosphate  (cytosol)
   Genes: WP_001186359.1

21. D-mannonate hydrolyase, EC 4.2.1.8
   D-Mannonate => 2-Dehydro-3-deoxy-D-gluconate + Water  (cytosol)
   Genes: ECEC1734_RS25110 or WP_000438581.1

22. ATP:D-ribulose-5-phosphate 1-phosphotransferase, EC 2.7.1.19
   ATP + D-ribulose 5-phosphate(2-) <=> ADP + proton + D-Ribulose 1,5-bisphosphate  (cytosol)
   Genes: WP_001274677.1 or ECEC1734_RS24750

23. L-ribulose-phosphate 4-epimerase, EC 5.1.3.4
   L-Ribulose 5-phosphate <=> D-xylulose 5-phosphate(2-)  (cytosol)
   Genes: WP_000888654.1 or ECEC1734_RS24385

24. Rhamnulokinase, EC 2.7.1.5
   ATP + L-xylulose <=> ADP + proton + L-Xylulose 1-phosphate  (cytosol)
   Genes: WP_000144081.1 or ECEC1734_RS01935

25. UDP-glucose 4,6-hydro-lyase (UDP-4-dehydro-6-deoxy-D-glucose-forming)
   UDPglucose <=> Water + UDP-4-dehydro-6-deoxy-D-glucose  (cytosol)
   Genes: WP_000438581.1 or ECEC1734_RS25110

26. UDPglucoseNAD+ oxidoreductase, EC 1.1.1.22
   Water + 2 Nicotinamide adenine dinucleotide + UDPglucose <=> 3 proton + 2 Nicotinamide adenine dinucleotide - reduced + UDP-D-glucuronate  (cytosol)
   Genes: WP_000704871.1 or ECEC1734_RS12295

27. xylose isomerase, EC 5.3.1.5
   aldehydo-D-xylose <=> D-xylulose  (cytosol)
   Genes: (WP_001149589.1 or ECEC1734_RS04200) or (WP_000789986.1 or ECEC1734_RS01270)

Subsystem: Pentose and glucuronate interconversions